Tyrosine metabolism in Homo sapiens
Subsystem of blankName (QuantitativeBiology/ai-hackathon-humangem), a genome-scale metabolic model of Homo sapiens. It holds 78 reactions and 60 genes.

1. L-phenylalanine carboxy-lyase (phenylethylamine-forming) (MAR04681), EC 4.1.1.28
   H+ + phenylalanine → CO2 + phenethylamine  (cytosol)
   Genes: DDC

2. Phenethylamine:oxygen oxidoreductase (deaminating) (MAR04682), EC 1.4.3.4, 1.4.3.21
   H2O + O2 + phenethylamine → H+ + H2O2 + NH3 + phenylacetaldehyde  (cytosol)
   Genes: AOC1 or MAOB or AOC3 or AOC2 or MAOA

3. Phenylacetaldehyde:NAD+ oxidoreductase (MAR04683), EC 1.2.1.5, 1.2.1.39
   H2O + NAD+ + phenylacetaldehyde → 2 H+ + NADH + phenylacetate  (cytosol)
   Genes: ALDH3B1 or ALDH3A1 or ALDH3B2 or ALDH1A3
   Evidence: PMID 15230339

4. Aldehyde:NADP+ oxidoreductase (MAR04686), EC 1.2.1.5
   2 H+ + NADPH + phenylacetate ⇌ H2O + NADP+ + phenylacetaldehyde  (cytosol)
   Genes: ALDH3B1 or ALDH3A1 or ALDH3B2 or ALDH1A3
   Evidence: PMID 17379813, 18621017

5. Formation of Tyraminium (MAR11224)
   H+ + NADPH + O2 + phenethylamine → H2O + NADP+ + tyramine  (cytosol)
   Evidence: PMID 23683503

6. MAR08535, EC 2.8.2.1
   PAPS + tyramine → H+ + PAP + tyramine-O-sulfate  (cytosol)
   Genes: SULT1A1 or SULT1A2 or SULT1A4 or SULT1A3

7. Formation of Dopamine (MAR11225)
   H+ + NADPH + O2 + tyramine → dopamine + H2O + NADP+  (cytosol)
   Evidence: PMID 23683503

8. MAR07689, EC 2.8.2.1
   dopamine + PAPS → dopamine-3-O-sulfate + H+ + PAP  (cytosol)
   Genes: SULT1A1 or SULT1A2 or SULT1A4 or SULT1A3

9. Dopamine 4-O-Sulfotransferase (MAR12001), EC 2.8.2.1
   dopamine + PAPS → H+ + PAP + Dopamine 4-O-Sulphate  (cytosol)
   Genes: SULT1A1 or SULT1A3
   Evidence: PMID 23683503

10. Dopamine 4-O-Glucuronidation (MAR12002), EC 2.4.1.17
   dopamine + UDP-glucuronate → H+ + UDP + Dopamine-4-O-Glucuronide  (cytosol)
   Genes: (CHPF and CHSY1) or CSGALNACT1 or CSGALNACT2 or CHSY3
   Evidence: PMID 19116261

11. Dopamine 3-O-Glucuronidation (MAR12003), EC 2.4.1.17
   dopamine + UDP-glucuronate → H+ + UDP + Dopamine-3-O-Glucuronide  (cytosol)
   Genes: (CHPF and CHSY1) or CSGALNACT1 or CSGALNACT2 or CHSY3
   Evidence: PMID 23683503

12. Tyrosinase: Dopamine Oxidation (MAR12004), EC 1.14.18.1
   2 dopamine + O2 → 2 dopamine-O-quinone + 2 H2O  (cytosol)
   Genes: TYR
   Evidence: PMID 10563835

13. Dopamine-O-Quinone Oxidase (MAR12017)
   dopamine-O-quinone + H2O2 → H2O + 6-Hydroxydopamine-Quinone  (cytosol)
   Evidence: PMID 10563835

14. Dopamine-O-Quinone Cysteine Addition (MAR12018)
   cysteine + dopamine-O-quinone → 5-S-Cysteinyldopamine  (cytosol)
   Evidence: PMID 9952424

15. MAR04702, EC 4.1.1.-
   homogentisate + NADPH + O2 → CO2 + gentisate aldehyde + H2O + NADP+  (cytosol)

16. Gentisate aldehyde:NAD+ oxidoreductase (MAR04703), EC 1.2.1.29
   gentisate aldehyde + H2O + NAD+ → 2,5-dihydroxybenzoate + 2 H+ + NADH  (cytosol)
   Genes: AOX1
   Evidence: PMID 11569919, 16143537

17. MAR04704, EC 1.2.3.1
   gentisate aldehyde + H2O + O2 → 2,5-dihydroxybenzoate + H+ + H2O2  (cytosol)
   Genes: AOX1
   Evidence: PMID 11569919, 16143537

18. NADPH:oxygen oxidoreductase (MAR07701), EC 1.11.1.-, 1.6.3.1
   H+ + NADPH + O2 → H2O2 + NADP+  (cytosol)
   Genes: DUOX1 or DUOX2

19. MAR08094
   noradrenaline + PAPS → H+ + norepinephrine sulfate + PAP  (cytosol)
   Genes: SULT1A3

20. methylamine:oxygen oxidoreductase (deaminating) (copper-containing) (MAR08529), EC 1.4.3.6, 1.4.3.21, 1.4.3.22
   H2O + methylamine + O2 → formaldehyde + H+ + H2O2 + NH3  (cytosol)
   Genes: AOC1 or AOC3 or AOC2
   Evidence: PMID 11136547, 14715500, 9131641

21. S-(hydroxymethyl)glutathione formaldehyde-lyase (glutathione-forming) (MAR03935), EC 4.4.1.22
   formaldehyde + GSH ⇌ hydroxymethylglutathione  (cytosol)
   Genes: HMGCL

22. MAR08530, EC 1.1.1.1
   formaldehyde + GSH + NAD+ ⇌ formylglutathione + H+ + NADH  (cytosol)
   Genes: ADHFE1 or ADH6 or ADH1A or ADH7 or ADH1B or ADH5 or ADH4 or ADH1C

23. MAR08534, EC 2.8.2.1
   PAPS + triiodothyronine → 3,5,3-triiodothyronine-4-sulfate + H+ + PAP  (cytosol)
   Genes: SULT1A1 or SULT1A2 or SULT1A4 or SULT1A3

24. L-tyrosine,tetrahydrobiopterin:oxygen oxidoreductase(3-hydroxylating) (MAR08537), EC 1.14.16.2
   O2 + tetrahydrobiopterin + tyrosine → 4alpha-hydroxytetrahydrobiopterin + L-dopa  (cytosol)
   Genes: TH

25. 3,4-dihydroxy-L-phenylalanine:oxygen oxidoreductase (MAR08542), EC 1.14.18.1
   2 L-dopa + O2 → 2 H2O + 2 L-dopaquinone  (cytosol)
   Genes: TYR

26. 1,2-benzenediol:oxygen oxidoreductase (MAR08541), EC 1.14.18.1
   O2 + 2 tyrosine → 2 L-dopa  (cytosol)
   Genes: TYR

27. MAR08630, EC 1.14.18.1
   2 4-coumarate + O2 → 2 caffeate  (cytosol)
   Genes: TYR

28. Tyrosinase (MAR01816)
   5,6-dihydroxyindole-2-carboxylate → Melanin  (cytosol)
   Genes: TYRP1
   Evidence: PMID 9434945

29. Steryl-Sulfatase (MAR02536), EC 3.1.6.2
   H2O + 3,3-diiodo-L-thyronine-4-O-sulfate ⇌ H+ + sulfate + 3,3-diiodo-L-thyronine  (Golgi apparatus)
   Genes: STS
   Evidence: PMID 11861502, 2765556, 3988241, 7263841, 8767510

30. Steryl-Sulfatase (MAR02539), EC 3.1.6.2
   H2O + 3,5-diiodo-L-thyronine-4-O-sulfate ⇌ H+ + sulfate + 3,5-diiodo-L-thyronine  (Golgi apparatus)
   Genes: STS
   Evidence: PMID 11861502, 2765556, 3988241, 7263841, 8767510

31. Steryl-Sulfatase (MAR02595), EC 3.1.6.2
   H2O + 3-monoiodo-L-thyronine-4-O-sulfate ⇌ H+ + sulfate + 3-monoiodo-L-thyronine  (Golgi apparatus)
   Genes: STS
   Evidence: PMID 11861502, 2765556, 3988241, 7263841, 8767510

32. Steryl-Sulfatase (MAR02538), EC 3.1.6.2
   H2O + 3,3-diiodo-L-thyronine-4-O-sulfate ⇌ 3,3-diiodo-L-thyronine + H+ + sulfate  (endoplasmic reticulum)
   Genes: STS
   Evidence: PMID 11861502, 2765556, 3988241, 7263841, 8767510

33. Steryl-Sulfatase (MAR02589), EC 3.1.6.2
   H2O + 3,5-diiodo-L-thyronine-4-O-sulfate ⇌ 3,5-diiodo-L-thyronine + H+ + sulfate  (endoplasmic reticulum)
   Genes: STS
   Evidence: PMID 11861502, 2765556, 3988241, 7263841, 8767510

34. Steryl-Sulfatase (MAR02597), EC 3.1.6.2
   H2O + 3-monoiodo-L-thyronine-4-O-sulfate ⇌ 3-monoiodo-L-thyronine + H+ + sulfate  (endoplasmic reticulum)
   Genes: STS
   Evidence: PMID 11861502, 2765556, 3988241, 7263841, 8767510

35. Glucuronosyltransferase (MAR02615), EC 2.4.1.17
   UDP-glucuronate + 3,5,3,5-Tetraiodothyroacetate → H+ + UDP + 3,5,3,5-Tetraiodothyroacetate-Beta-D-Glucuronoside  (cytosol)
   Genes: UGT1A1
   Evidence: PMID 3090812, 7364927, 8070342, 9633995

36. Glucuronosyltransferase (MAR02617), EC 2.4.1.17
   UDP-glucuronate + 3,5,3,5-Tetraiodothyroacetate → H+ + UDP + 3,5,3,5-Tetraiodothyroacetate-Beta-D-Glucuronoside  (endoplasmic reticulum)
   Genes: UGT2B10 or UGT2B28 or UGT2B4 or UGT1A6 or UGT2B7 or UGT2B15 or UGT2B17 or UGT2B11 or UGT1A5 or UGT1A9 or UGT1A1 or UGT1A10 or UGT1A3 or UGT1A7 or UGT1A4
   Evidence: PMID 3090812, 7364927, 8070342, 9633995

37. Glucuronosyltransferase (MAR02619), EC 2.4.1.17
   UDP-glucuronate + 3,3,5-Triiodothyroacetate → H+ + UDP + 3,3,5-Triiodothyroacetate-Beta-D-Glucuronoside  (cytosol)
   Genes: UGT1A1
   Evidence: PMID 2229315, 8070342, 9633995

38. Glucuronosyltransferase (MAR02627), EC 2.4.1.17
   UDP-glucuronate + 3,3,5-Triiodothyroacetate → H+ + UDP + 3,3,5-Triiodothyroacetate-Beta-D-Glucuronoside  (endoplasmic reticulum)
   Genes: UGT2B10 or UGT2B28 or UGT2B4 or UGT1A6 or UGT2B7 or UGT2B15 or UGT2B17 or UGT2B11 or UGT1A5 or UGT1A9 or UGT1A1 or UGT1A10 or UGT1A3 or UGT1A7 or UGT1A4
   Evidence: PMID 2229315, 8070342, 9633995

39. Glucuronosyltransferase (MAR02628), EC 2.4.1.17
   UDP-glucuronate + 3,5,3-Triiodothyroacetate → H+ + UDP + 3,5,3-Triiodothyroacetate-Beta-D-Glucuronoside  (cytosol)
   Genes: UGT1A1
   Evidence: PMID 2229315, 8070342, 9633995

40. Glucuronosyltransferase (MAR02631), EC 2.4.1.17
   UDP-glucuronate + 3,5,3-Triiodothyroacetate → H+ + UDP + 3,5,3-Triiodothyroacetate-Beta-D-Glucuronoside  (endoplasmic reticulum)
   Genes: UGT2B10 or UGT2B28 or UGT2B4 or UGT1A6 or UGT2B7 or UGT2B15 or UGT2B17 or UGT2B11 or UGT1A5 or UGT1A9 or UGT1A1 or UGT1A10 or UGT1A3 or UGT1A7 or UGT1A4
   Evidence: PMID 2229315, 8070342, 9633995

41. Glucuronosyltransferase (MAR02632), EC 2.4.1.17
   UDP-glucuronate + 3,5-Diiodothyroacetate → H+ + UDP + 3,5-Diiodothyroacetate-Beta-D-Glucuronoside  (cytosol)
   Genes: UGT1A1
   Evidence: PMID 2627761, 7410532, 8070342, 9633995

42. Glucuronosyltransferase (MAR02637), EC 2.4.1.17
   UDP-glucuronate + 3,5-Diiodothyroacetate → H+ + UDP + 3,5-Diiodothyroacetate-Beta-D-Glucuronoside  (endoplasmic reticulum)
   Genes: UGT2B10 or UGT2B28 or UGT2B4 or UGT1A6 or UGT2B7 or UGT2B15 or UGT2B17 or UGT2B11 or UGT1A5 or UGT1A9 or UGT1A1 or UGT1A10 or UGT1A3 or UGT1A7 or UGT1A4
   Evidence: PMID 2627761, 7410532, 8070342, 9633995

43. Glutathione Transferase (MAR02995), EC 2.5.1.18
   GSH + L-dopaquinone ⇌ 5-S-glutathionyl-L-dopa  (peroxisome)
   Genes: GSTK1
   Evidence: PMID 10903891

44. Glutathione Transferase (MAR03154), EC 2.5.1.18
   GSH + adrenochrome ⇌ 5-S-glutathionyl-adrenochrome hydroquinone  (peroxisome)
   Genes: GSTK1
   Evidence: PMID 9038184, 9164836

45. Glutathione Transferase (MAR03155), EC 2.5.1.18
   GSH + noradrenochrome ⇌ 5-S-glutathionyl-noradrenochrome hydroquinone  (peroxisome)
   Genes: GSTK1
   Evidence: PMID 9038184, 9164836

46. Glutathione Transferase (MAR03159), EC 2.5.1.18
   GSH + L-dopachrome ⇌ 5-S-glutathionyl-dopachrome hydroquinone  (peroxisome)
   Genes: GSTK1
   Evidence: PMID 10903891

47. Glutathione Transferase (MAR03161), EC 2.5.1.18
   GSH + dopaminochrome ⇌ 5-S-glutathionyl-aminochrome reduced  (peroxisome)
   Genes: GSTK1
   Evidence: PMID 10783391, 12042665, 12618591, 12720545, 14742434, 1885604, 2034681, 2345169, 7587384, 7789971, 8276420, 8307579, 8473333, 8617495, 8703034, 9278457, 9396740, 9417084, 9480897, 9503014

48. Peroxidase (MAR03391), EC 1.11.1.7
   H2O2 + dopamine → 2 H2O + dopamine-O-quinone  (lysosome)
   Genes: MPO or PRDX6
   Evidence: PMID 9164836

49. Peroxidase (MAR03392), EC 1.11.1.7
   H2O2 + dopamine → 2 H2O + dopamine-O-quinone  (peroxisome)
   Evidence: PMID 9164836

50. Glutathione Transferase (MAR03046), EC 2.5.1.18
   GSH + dopamine-O-quinone ⇌ 5-S-glutathionyl-dopamine  (peroxisome)
   Genes: GSTK1
   Evidence: PMID 10903891, 9164836

51. Tyrosinase (MAR03613), EC 1.14.18.1
   O2 + hordenine → H2O + N,N-dimethyldopaminequinone  (Golgi apparatus)
   Genes: TYR
   Evidence: PMID 10620346

52. Tyrosinase (MAR03614), EC 1.14.18.1
   O2 + hordenine → H2O + N,N-dimethyldopaminequinone  (lysosome)
   Genes: TYR
   Evidence: PMID 10620346

53. Methionine Synthase (MAR04015), EC 2.1.1.13
   noradrenaline → 5 H+ + noradrenochrome  (endoplasmic reticulum)

54. Acetylation of Tyrosine (MAR11458), EC 2.3.1.1
   acetyl-CoA + tyrosine → CoA + H+ + N-Acetyl-Tyrosine  (mitochondria)
   Evidence: PMID 7705801, 2507878, 11005799

55. Alternative Route for Formation of Succinylacetone, from Fumarylacetoacetate (MAR11462)
   fumarylacetoacetate + H+ + NADH → NAD+ + Succinyl-Acetoacetate  (cytosol)
   Evidence: PMID 270706, 8790725, 12052898, 16448836, 7246125, 8776026

56. Alternative Route for Formation of Succinylacetone, from Succinyl-Acetoacetate (MAR11464)
   H+ + Succinyl-Acetoacetate → CO2 + Succinylacetone  (cytosol)
   Evidence: PMID 270706, 8790725, 12052898, 16448836, 7246125, 8776026

57. Alternative Route for Formation of Succinylacetone, from Maleylacetoacetate (MAR11463)
   4-maleylacetoacetate + H+ + NADH → NAD+ + Succinyl-Acetoacetate  (cytosol)
   Evidence: PMID 270706, 8790725, 12052898, 16448836, 7246125, 8776026

58. Formation of Vanilpyruvic Acid from Vanilalanine (MAR11467), EC 2.6.1.2
   3-O-methyldopa + AKG ⇌ glutamate + Vanilpyruvic Acid  (cytosol)
   Genes: GPT2 or GPT

59. Formation of Vanil-Lactate (MAR11468)
   H+ + NADH + Vanilpyruvic Acid ⇌ NAD+ + Vanil-Lactate  (cytosol)

60. Acetylation of 3-Methoxy-Tyrosine (MAR11470)
   acetyl-CoA + 3-O-methyldopa → CoA + H+ + N-Acetylvanilalanine  (mitochondria)

61. 3, 4-Dihydroxyphenylethanol:NADP+ Reductase (MAR12005), EC 1.1.1.2
   3,4-dihydroxyphenylacetaldehyde + H+ + NADPH → NADP+ + 3,4-Dihydroxyphenylethanol  (cytosol)
   Genes: AKR1A1
   Evidence: PMID 10797558

62. Gamma-Glutamyltransferase (MAR12014), EC 2.3.2.2
   H2O + 5-S-glutathionyl-L-dopa ⇌ glutamate + 5-S-Cysteinylglycine Dopa  (extracellular)
   Genes: GGT5
   Evidence: PMID 9195564

63. Cysteinylglycine Dipeptidase (MAR12015)
   H2O + 5-S-Cysteinylglycine Dopa → glycine + 5-S-cysteinyldopa  (extracellular)
   Evidence: PMID 9195564

64. Phenylacetaldehyde:NAD+ oxidoreductase (MAR04685), EC 1.2.1.5, 1.2.1.39
   H2O + NAD+ + phenylacetaldehyde → 2 H+ + NADH + phenylacetate  (mitochondria)
   Genes: ALDH3B1 or ALDH3A1 or ALDH3B2 or ALDH1A3
   Evidence: PMID 15230339

65. Aldehyde:NADP+ oxidoreductase (MAR04687), EC 1.2.1.5
   2 H+ + NADPH + phenylacetate ⇌ H2O + NADP+ + phenylacetaldehyde  (mitochondria)
   Genes: ALDH3B1 or ALDH3A1 or ALDH3B2 or ALDH1A3
   Evidence: PMID 17379813, 18621017

66. iodide:hydrogen-peroxide oxidoreductase (MAR06988), EC 1.11.1.8
   2 H+ + H2O2 + 2 iodide → 2 H2O + iodine  (cytosol)
   Genes: TPO

67. MAR08543, EC 1.11.1.8
   3-iodo-L-tyrosine + iodine → 3,5-diiodo-L-tyrosine + H+ + iodide  (cytosol)
   Genes: TPO

68. MAR08544, EC 1.11.1.8
   iodine + tyrosine → 3-iodo-L-tyrosine + H+ + iodide  (cytosol)
   Genes: TPO

69. MAR08533, EC 1.14.18.1
   2 2-carboxy-2,3-dihydro-5,6-dihydroxyindole + O2 → 2 H2O + 2 L-dopachrome  (cytosol)
   Genes: TYR

70. MAR03599
   H+ + L-dopachrome + NADH ⇌ 2-carboxy-2,3-dihydro-5,6-dihydroxyindole + NAD+  (cytosol)
   Evidence: PMID 11744399

71. L-Dopachrome Decarboxylation (MAR12012)
   H+ + L-dopachrome → CO2 + dopaminochrome  (cytosol)
   Evidence: PMID 23683503

72. 2, 3-Dihydro-1H-Indole-5, 6-Dione Tautomerization (MAR12022)
   2,3-Dihydro-1H-Indole-5,6-Dione ⇌ dopaminochrome  (cytosol)

73. Tyrosinase: 5, 6-Dihydroxyindole Oxygen Oxidoreductase (MAR12024), EC 1.14.18.1
   2 dopaminochrome + O2 → 2 H2O + 2 indole-5,6-quinone  (cytosol)
   Genes: TYR
   Evidence: PMID 24548101

74. MAR08540
   5,6-dihydroxyindole-2-carboxylate + O2 + indole-5,6-quinone → H2O + eumelanin  (cytosol)

75. Leukoaminochrome Autoxidation (MAR12019)
   leukoaminochrome + O2 → H2O2 + 2,3-Dihydro-1H-Indole-5,6-Dione  (cytosol)
   Evidence: PMID 22966478

76. Dt-Diaphorase: NADP Quinone Oxireductase (MAR12020)
   H+ + NADPH + 2,3-Dihydro-1H-Indole-5,6-Dione → leukoaminochrome + NADP+  (cytosol)
   Genes: NQO1
   Evidence: PMID 22966478

77. Dt-Diaphorase: NAD Quinone Oxireductase (MAR12021)
   H+ + NADH + 2,3-Dihydro-1H-Indole-5,6-Dione → leukoaminochrome + NAD+  (cytosol)
   Genes: NQO1
   Evidence: PMID 22966478

78. 2, 3-Dihydro-1H-Indole-5, 6-Dione Glutathione Conjugation (MAR12023), EC 2.5.1.18
   GSH + 2,3-Dihydro-1H-Indole-5,6-Dione ⇌ 4-S-Glutathionyl-5,6-Dihydroxyindoline  (cytosol)
   Genes: GSTM2
   Evidence: PMID 24548101